A KEGG organism pathway
Organism: Thiolapillus brandeum (Prokaryotes > Bacteria > other Gammaproteobacteria > Thiolapillus) (part 1 of 7)
The steps and any description are KEGG's general ones. This genome's genes are matched to them by orthology.

[Reaction sequence 1]
1) Acetyl-[acyl-carrier protein] + Malonyl-[acyl-carrier protein] <=> Acetoacetyl-[acp]. Acetyl-[acyl-carrier protein] + Malonyl-[acyl-carrier protein] <=> Acetoacetyl-[acp] + CO2 + Acyl-carrier protein (R04355, EC 2.3.1.179, 2.3.1.41). Catalysed by 3-oxoacyl-[acyl-carrier-protein] synthase I: TBH_C1116; 3-oxoacyl-[acyl-carrier-protein] synthase II: TBH_C1435.
2) Acetoacetyl-[acp] <=> (3R)-3-Hydroxybutanoyl-[acyl-carrier protein]. (3R)-3-Hydroxybutanoyl-[acyl-carrier protein] + NADP+ <=> Acetoacetyl-[acp] + NADPH + H+ (R04533, EC 1.1.1.100). Catalysed by 3-oxoacyl-[acyl-carrier protein] reductase: TBH_C0923, TBH_C1119, TBH_C1433.
3) (3R)-3-Hydroxybutanoyl-[acyl-carrier protein] <=> But-2-enoyl-[acyl-carrier protein]. (3R)-3-Hydroxybutanoyl-[acyl-carrier protein] <=> But-2-enoyl-[acyl-carrier protein] + H2O (R04428, EC 4.2.1.59). Catalysed by 3-hydroxyacyl-[acyl-carrier protein] dehydratase / trans-2-decenoyl-[acyl-carrier protein] isomerase: fabA (TBH_C2378); 3-hydroxyacyl-[acyl-carrier-protein] dehydratase: TBH_C1162.
4) But-2-enoyl-[acyl-carrier protein] <=> Butyryl-[acp]. Butyryl-[acp] + NAD+ <=> But-2-enoyl-[acyl-carrier protein] + NADH + H+ (R04429, EC 1.3.1.9). Catalysed by enoyl-[acyl-carrier protein] reductase I: TBH_C0725. Alternatively: Butyryl-[acp] + NADP+ <=> But-2-enoyl-[acyl-carrier protein] + NADPH + H+ (R04430, EC 1.3.1.10). Catalysed by enoyl-[acyl-carrier protein] reductase I: TBH_C0725.
5) Butyryl-[acp] + Malonyl-[acyl-carrier protein] <=> 3-Oxohexanoyl-[acp]. Butyryl-[acp] + Malonyl-[acyl-carrier protein] <=> 3-Oxohexanoyl-[acp] + CO2 + Acyl-carrier protein (R04952, EC 2.3.1.179, 2.3.1.41). Catalysed by 3-oxoacyl-[acyl-carrier-protein] synthase I: TBH_C1116; 3-oxoacyl-[acyl-carrier-protein] synthase II: TBH_C1435.
6) 3-Oxohexanoyl-[acp] <=> (3R)-3-Hydroxyhexanoyl-[acyl-carrier protein]. (3R)-3-Hydroxyhexanoyl-[acyl-carrier protein] + NADP+ <=> 3-Oxohexanoyl-[acp] + NADPH + H+ (R04953, EC 1.1.1.100). Catalysed by 3-oxoacyl-[acyl-carrier protein] reductase: TBH_C0923, TBH_C1119, TBH_C1433.
7) (3R)-3-Hydroxyhexanoyl-[acyl-carrier protein] <=> trans-Hex-2-enoyl-[acp]. (3R)-3-Hydroxyhexanoyl-[acyl-carrier protein] <=> trans-Hex-2-enoyl-[acp] + H2O (R04954, EC 4.2.1.59). Catalysed by 3-hydroxyacyl-[acyl-carrier protein] dehydratase / trans-2-decenoyl-[acyl-carrier protein] isomerase: fabA; 3-hydroxyacyl-[acyl-carrier-protein] dehydratase: TBH_C1162.
8) trans-Hex-2-enoyl-[acp] <=> Hexanoyl-[acp]. Hexanoyl-[acp] + NAD+ <=> trans-Hex-2-enoyl-[acp] + NADH + H+ (R04955, EC 1.3.1.9). Catalysed by enoyl-[acyl-carrier protein] reductase I: TBH_C0725. Alternatively: Hexanoyl-[acp] + NADP+ <=> trans-Hex-2-enoyl-[acp] + NADPH + H+ (R04956, EC 1.3.1.10). Catalysed by enoyl-[acyl-carrier protein] reductase I: TBH_C0725.
9) Hexanoyl-[acp] + Malonyl-[acyl-carrier protein] <=> 3-Oxooctanoyl-[acp]. Hexanoyl-[acp] + Malonyl-[acyl-carrier protein] <=> 3-Oxooctanoyl-[acp] + CO2 + Acyl-carrier protein (R04957, EC 2.3.1.179, 2.3.1.41). Catalysed by 3-oxoacyl-[acyl-carrier-protein] synthase I: TBH_C1116; 3-oxoacyl-[acyl-carrier-protein] synthase II: TBH_C1435.
10) 3-Oxooctanoyl-[acp] <=> (3R)-3-Hydroxyoctanoyl-[acyl-carrier protein]. (3R)-3-Hydroxyoctanoyl-[acyl-carrier protein] + NADP+ <=> 3-Oxooctanoyl-[acp] + NADPH + H+ (R04536, EC 1.1.1.100). Catalysed by 3-oxoacyl-[acyl-carrier protein] reductase: TBH_C0923, TBH_C1119, TBH_C1433.
11) (3R)-3-Hydroxyoctanoyl-[acyl-carrier protein] <=> trans-Oct-2-enoyl-[acp]. (3R)-3-Hydroxyoctanoyl-[acyl-carrier protein] <=> trans-Oct-2-enoyl-[acp] + H2O (R04537, EC 4.2.1.59). Catalysed by 3-hydroxyacyl-[acyl-carrier protein] dehydratase / trans-2-decenoyl-[acyl-carrier protein] isomerase: fabA; 3-hydroxyacyl-[acyl-carrier-protein] dehydratase: TBH_C1162.
12) trans-Oct-2-enoyl-[acp] <=> Octanoyl-[acp]. Octanoyl-[acp] + NAD+ <=> trans-Oct-2-enoyl-[acp] + NADH + H+ (R04958, EC 1.3.1.9). Catalysed by enoyl-[acyl-carrier protein] reductase I: TBH_C0725. Alternatively: Octanoyl-[acp] + NADP+ <=> trans-Oct-2-enoyl-[acp] + NADPH + H+ (R04959, EC 1.3.1.10). Catalysed by enoyl-[acyl-carrier protein] reductase I: TBH_C0725.
13) Octanoyl-[acp] + Malonyl-[acyl-carrier protein] <=> 3-Oxodecanoyl-[acp]. Octanoyl-[acp] + Malonyl-[acyl-carrier protein] <=> 3-Oxodecanoyl-[acp] + CO2 + Acyl-carrier protein (R04960, EC 2.3.1.179, 2.3.1.41). Catalysed by 3-oxoacyl-[acyl-carrier-protein] synthase I: TBH_C1116; 3-oxoacyl-[acyl-carrier-protein] synthase II: TBH_C1435.
14) 3-Oxodecanoyl-[acp] <=> (3R)-3-Hydroxydecanoyl-[acyl-carrier protein]. (3R)-3-Hydroxydecanoyl-[acyl-carrier protein] + NADP+ <=> 3-Oxodecanoyl-[acp] + NADPH (R04534, EC 1.1.1.100). Catalysed by 3-oxoacyl-[acyl-carrier protein] reductase: TBH_C0923, TBH_C1119, TBH_C1433.
15) (3R)-3-Hydroxydecanoyl-[acyl-carrier protein] <=> trans-Dec-2-enoyl-[acp]. (3R)-3-Hydroxydecanoyl-[acyl-carrier protein] <=> trans-Dec-2-enoyl-[acp] + H2O (R04535, EC 4.2.1.59). Catalysed by 3-hydroxyacyl-[acyl-carrier protein] dehydratase / trans-2-decenoyl-[acyl-carrier protein] isomerase: fabA; 3-hydroxyacyl-[acyl-carrier-protein] dehydratase: TBH_C1162.
16) trans-Dec-2-enoyl-[acp] <=> Decanoyl-[acp]. Decanoyl-[acp] + NAD+ <=> trans-Dec-2-enoyl-[acp] + NADH + H+ (R04961, EC 1.3.1.9). Catalysed by enoyl-[acyl-carrier protein] reductase I: TBH_C0725. Alternatively: Decanoyl-[acp] + NADP+ <=> trans-Dec-2-enoyl-[acp] + NADPH + H+ (R04962, EC 1.3.1.10). Catalysed by enoyl-[acyl-carrier protein] reductase I: TBH_C0725.
17) Decanoyl-[acp] + Malonyl-[acyl-carrier protein] <=> 3-Oxododecanoyl-[acp]. Decanoyl-[acp] + Malonyl-[acyl-carrier protein] <=> 3-Oxododecanoyl-[acp] + CO2 + Acyl-carrier protein (R04963, EC 2.3.1.179, 2.3.1.41). Catalysed by 3-oxoacyl-[acyl-carrier-protein] synthase I: TBH_C1116; 3-oxoacyl-[acyl-carrier-protein] synthase II: TBH_C1435.
18) 3-Oxododecanoyl-[acp] <=> (3R)-3-Hydroxydodecanoyl-[acyl-carrier protein]. (3R)-3-Hydroxydodecanoyl-[acyl-carrier protein] + NADP+ <=> 3-Oxododecanoyl-[acp] + NADPH + H+ (R04964, EC 1.1.1.100). Catalysed by 3-oxoacyl-[acyl-carrier protein] reductase: TBH_C0923, TBH_C1119, TBH_C1433.
19) (3R)-3-Hydroxydodecanoyl-[acyl-carrier protein] <=> trans-Dodec-2-enoyl-[acp]. (3R)-3-Hydroxydodecanoyl-[acyl-carrier protein] <=> trans-Dodec-2-enoyl-[acp] + H2O (R04965, EC 4.2.1.59). Catalysed by 3-hydroxyacyl-[acyl-carrier protein] dehydratase / trans-2-decenoyl-[acyl-carrier protein] isomerase: fabA; 3-hydroxyacyl-[acyl-carrier-protein] dehydratase: TBH_C1162.
20) trans-Dodec-2-enoyl-[acp] <=> Dodecanoyl-[acyl-carrier protein]. Dodecanoyl-[acyl-carrier protein] + NAD+ <=> trans-Dodec-2-enoyl-[acp] + NADH + H+ (R04724, EC 1.3.1.9). Catalysed by enoyl-[acyl-carrier protein] reductase I: TBH_C0725. Alternatively: Dodecanoyl-[acyl-carrier protein] + NADP+ <=> trans-Dodec-2-enoyl-[acp] + NADPH + H+ (R04725, EC 1.3.1.10). Catalysed by enoyl-[acyl-carrier protein] reductase I: TBH_C0725.
21) Dodecanoyl-[acyl-carrier protein] + Malonyl-[acyl-carrier protein] <=> 3-Oxotetradecanoyl-[acp]. Dodecanoyl-[acyl-carrier protein] + Malonyl-[acyl-carrier protein] <=> 3-Oxotetradecanoyl-[acp] + CO2 + Acyl-carrier protein (R04726, EC 2.3.1.179, 2.3.1.41). Catalysed by 3-oxoacyl-[acyl-carrier-protein] synthase I: TBH_C1116; 3-oxoacyl-[acyl-carrier-protein] synthase II: TBH_C1435.
22) 3-Oxotetradecanoyl-[acp] <=> (3R)-3-Hydroxytetradecanoyl-[acyl-carrier protein]. (3R)-3-Hydroxytetradecanoyl-[acyl-carrier protein] + NADP+ <=> 3-Oxotetradecanoyl-[acp] + NADPH + H+ (R04566, EC 1.1.1.100). Catalysed by 3-oxoacyl-[acyl-carrier protein] reductase: TBH_C0923, TBH_C1119, TBH_C1433.
23) (3R)-3-Hydroxytetradecanoyl-[acyl-carrier protein] <=> trans-Tetradec-2-enoyl-[acp]. (3R)-3-Hydroxytetradecanoyl-[acyl-carrier protein] <=> trans-Tetradec-2-enoyl-[acp] + H2O (R04568, EC 4.2.1.59). Catalysed by 3-hydroxyacyl-[acyl-carrier protein] dehydratase / trans-2-decenoyl-[acyl-carrier protein] isomerase: fabA; 3-hydroxyacyl-[acyl-carrier-protein] dehydratase: TBH_C1162.
24) trans-Tetradec-2-enoyl-[acp] <=> Tetradecanoyl-[acp]. Tetradecanoyl-[acp] + NAD+ <=> trans-Tetradec-2-enoyl-[acp] + NADH + H+ (R04966, EC 1.3.1.9). Catalysed by enoyl-[acyl-carrier protein] reductase I: TBH_C0725. Alternatively: Tetradecanoyl-[acp] + NADP+ <=> trans-Tetradec-2-enoyl-[acp] + NADPH + H+ (R04967, EC 1.3.1.10). Catalysed by enoyl-[acyl-carrier protein] reductase I: TBH_C0725.
25) Tetradecanoyl-[acp] + Malonyl-[acyl-carrier protein] <=> 3-Oxohexadecanoyl-[acp]. Tetradecanoyl-[acp] + Malonyl-[acyl-carrier protein] <=> 3-Oxohexadecanoyl-[acp] + CO2 + Acyl-carrier protein (R04968, EC 2.3.1.179, 2.3.1.41). Catalysed by 3-oxoacyl-[acyl-carrier-protein] synthase I: TBH_C1116; 3-oxoacyl-[acyl-carrier-protein] synthase II: TBH_C1435.
26) 3-Oxohexadecanoyl-[acp] <=> (3R)-3-Hydroxypalmitoyl-[acyl-carrier protein]. (3R)-3-Hydroxypalmitoyl-[acyl-carrier protein] + NADP+ <=> 3-Oxohexadecanoyl-[acp] + NADPH + H+ (R04543, EC 1.1.1.100). Catalysed by 3-oxoacyl-[acyl-carrier protein] reductase: TBH_C0923, TBH_C1119, TBH_C1433.
27) (3R)-3-Hydroxypalmitoyl-[acyl-carrier protein] <=> trans-Hexadec-2-enoyl-[acp]. (3R)-3-Hydroxypalmitoyl-[acyl-carrier protein] <=> trans-Hexadec-2-enoyl-[acp] + H2O (R04544, EC 4.2.1.59). Catalysed by 3-hydroxyacyl-[acyl-carrier protein] dehydratase / trans-2-decenoyl-[acyl-carrier protein] isomerase: fabA; 3-hydroxyacyl-[acyl-carrier-protein] dehydratase: TBH_C1162.
28) trans-Hexadec-2-enoyl-[acp] <=> Hexadecanoyl-[acp]. Hexadecanoyl-[acp] + NAD+ <=> trans-Hexadec-2-enoyl-[acp] + NADH + H+ (R04969, EC 1.3.1.9). Catalysed by enoyl-[acyl-carrier protein] reductase I: TBH_C0725. Alternatively: Hexadecanoyl-[acp] + NADP+ <=> trans-Hexadec-2-enoyl-[acp] + NADPH + H+ (R04970, EC 1.3.1.10). Catalysed by enoyl-[acyl-carrier protein] reductase I: TBH_C0725.

[Reaction sequence 2]
1) Catechol <=> 2-Hydroxymuconate semialdehyde. Catechol + Oxygen <=> 2-Hydroxymuconate semialdehyde (R00816, EC 1.13.11.2). Catalysed by catechol 2,3-dioxygenase: TBH_C0912.
2) 2-Hydroxymuconate semialdehyde <=> 2-Hydroxymuconate. 2-Hydroxymuconate semialdehyde + NAD+ + H2O <=> 2-Hydroxymuconate + NADH + H+ (R02762, EC 1.2.1.85). Catalysed by aminomuconate-semialdehyde/2-hydroxymuconate-6-semialdehyde dehydrogenase: TBH_C0927.
3) 2-Hydroxymuconate <=> gamma-Oxalocrotonate (R03966, EC 5.3.2.6). Catalysed by 4-oxalocrotonate tautomerase: TBH_C0914.
4) gamma-Oxalocrotonate <=> 2-Hydroxy-2,4-pentadienoate. gamma-Oxalocrotonate <=> 2-Hydroxy-2,4-pentadienoate + CO2 (R02602, EC 4.1.1.77). Catalysed by 2-oxo-3-hexenedioate decarboxylase: TBH_C0931.
Alternative to steps 2-4: 2-Hydroxymuconate semialdehyde <=> 2-Hydroxy-2,4-pentadienoate. 2-Hydroxy-2,4-pentadienoate + Formate <=> 2-Hydroxymuconate semialdehyde + H2O (R02604, EC 3.7.1.9). Catalysed by 2-hydroxymuconate-semialdehyde hydrolase: TBH_C0921.
5) 2-Hydroxy-2,4-pentadienoate <=> 4-Hydroxy-2-oxopentanoate. 2-Hydroxy-2,4-pentadienoate + H2O <=> 4-Hydroxy-2-oxopentanoate (R02601, EC 4.2.1.80). Catalysed by 2-oxopent-4-enoate/cis-2-oxohex-4-enoate hydratase: TBH_C0928.
6) 4-Hydroxy-2-oxopentanoate <=> Pyruvate + Acetaldehyde. Acetaldehyde + Pyruvate <=> 4-Hydroxy-2-oxopentanoate (R00750, EC 4.1.3.39). Catalysed by 4-hydroxy-2-oxovalerate/4-hydroxy-2-oxohexanoate aldolase: TBH_C0930.
7) Acetaldehyde <=> Acetyl-CoA. Acetaldehyde + CoA + NAD+ <=> Acetyl-CoA + NADH + H+ (R00228, EC 1.2.1.10). Catalysed by acetaldehyde/propanal dehydrogenase: TBH_C0929.
8) New starting compound: 4-Methylcatechol <=> 2-Hydroxy-5-methyl-cis,cis-muconic semialdehyde. 4-Methylcatechol + Oxygen <=> 2-Hydroxy-5-methyl-cis,cis-muconic semialdehyde (R05295, EC 1.13.11.2). Catalysed by catechol 2,3-dioxygenase: TBH_C0912.
9) 2-Hydroxy-5-methyl-cis,cis-muconic semialdehyde <=> 2-Hydroxy-5-methyl-cis,cis-muconate. 2-Hydroxy-5-methyl-cis,cis-muconic semialdehyde + NAD+ + H2O <=> 2-Hydroxy-5-methyl-cis,cis-muconate + NADH + H+ (R05353, EC 1.2.1.85). Catalysed by aminomuconate-semialdehyde/2-hydroxymuconate-6-semialdehyde dehydrogenase: TBH_C0927.
10) 2-Hydroxy-5-methyl-cis,cis-muconate <=> 2-Oxo-5-methyl-cis-muconate (R05389, EC 5.3.2.6). Catalysed by 4-oxalocrotonate tautomerase: TBH_C0914.
11) 2-Oxo-5-methyl-cis-muconate <=> 2-Hydroxy-cis-hex-2,4-dienoate. 2-Oxo-5-methyl-cis-muconate <=> 2-Hydroxy-cis-hex-2,4-dienoate + CO2 (R05374, EC 4.1.1.77). Catalysed by 2-oxo-3-hexenedioate decarboxylase: TBH_C0931.
Alternative to steps 9-11: 2-Hydroxy-5-methyl-cis,cis-muconic semialdehyde <=> 2-Hydroxy-cis-hex-2,4-dienoate. 2-Hydroxy-5-methyl-cis,cis-muconic semialdehyde + H2O <=> Formate + 2-Hydroxy-cis-hex-2,4-dienoate (R05865, EC 3.7.1.9). Catalysed by 2-hydroxymuconate-semialdehyde hydrolase: TBH_C0921.
12) 2-Hydroxy-cis-hex-2,4-dienoate <=> 4-Hydroxy-2-oxohexanoic acid. 2-Hydroxy-cis-hex-2,4-dienoate + H2O <=> 4-Hydroxy-2-oxohexanoic acid (R05864, EC 4.2.1.132). Catalysed by 2-oxopent-4-enoate/cis-2-oxohex-4-enoate hydratase: TBH_C0928.
13) 4-Hydroxy-2-oxohexanoic acid <=> Pyruvate + Propanal. Propanal + Pyruvate <=> 4-Hydroxy-2-oxohexanoic acid (R05298, EC 4.1.3.43). Catalysed by 4-hydroxy-2-oxovalerate/4-hydroxy-2-oxohexanoate aldolase: TBH_C0930.
14) Propanal <=> Propanoyl-CoA. Propanal + NAD+ + CoA <=> Propanoyl-CoA + NADH + H+ (R09097, EC 1.2.1.87). Catalysed by acetaldehyde/propanal dehydrogenase: TBH_C0929.

[Reaction sequence 3 (genes listed for only part of it)]
1) GTP <=> Formamidopyrimidine nucleoside triphosphate. GTP + H2O <=> Formamidopyrimidine nucleoside triphosphate (R00428, EC 3.5.4.16). Catalysed by GTP cyclohydrolase IA: TBH_C1933; GTP cyclohydrolase IB: TBH_C1195.
2) Formamidopyrimidine nucleoside triphosphate <=> 2,5-Diaminopyrimidine nucleoside triphosphate. Formamidopyrimidine nucleoside triphosphate + H2O <=> 2,5-Diaminopyrimidine nucleoside triphosphate + Formate (R05046, EC 3.5.4.16). Catalysed by GTP cyclohydrolase IA: TBH_C1933; GTP cyclohydrolase IB: TBH_C1195.
3) 2,5-Diaminopyrimidine nucleoside triphosphate <=> 2,5-Diamino-6-(5'-triphosphoryl-3',4'-trihydroxy-2'-oxopentyl)-amino-4-oxopyrimidine (R05048, EC 3.5.4.16). Catalysed by GTP cyclohydrolase IA: TBH_C1933; GTP cyclohydrolase IB: TBH_C1195.
4) 2,5-Diamino-6-(5'-triphosphoryl-3',4'-trihydroxy-2'-oxopentyl)-amino-4-oxopyrimidine <=> 7,8-Dihydroneopterin 3'-triphosphate. 7,8-Dihydroneopterin 3'-triphosphate + H2O <=> 2,5-Diamino-6-(5'-triphosphoryl-3',4'-trihydroxy-2'-oxopentyl)-amino-4-oxopyrimidine (R04639, EC 3.5.4.16). Catalysed by GTP cyclohydrolase IA: TBH_C1933; GTP cyclohydrolase IB: TBH_C1195.
5) 7,8-Dihydroneopterin 3'-triphosphate <=> Dihydroneopterin phosphate. Reaction R04638. No gene is listed for this step.
6) Dihydroneopterin phosphate <=> 7,8-Dihydroneopterin. Reaction R04621. No gene is listed for this step.
Alternative to steps 5-6: 7,8-Dihydroneopterin 3'-triphosphate <=> 7,8-Dihydroneopterin. 7,8-Dihydroneopterin 3'-triphosphate + 3 H2O <=> 7,8-Dihydroneopterin + 3 Orthophosphate (R04620, EC 3.1.3.1). Catalysed by alkaline phosphatase: TBH_C1490.
7) 7,8-Dihydroneopterin <=> 6-(Hydroxymethyl)-7,8-dihydropterin. 7,8-Dihydroneopterin <=> Glycolaldehyde + 6-(Hydroxymethyl)-7,8-dihydropterin (R03504, EC 4.1.2.25). Catalysed by 7,8-dihydroneopterin aldolase/epimerase/oxygenase: TBH_C2059.
8) 6-(Hydroxymethyl)-7,8-dihydropterin <=> 6-Hydroxymethyl-7,8-dihydropterin diphosphate. ATP + 6-(Hydroxymethyl)-7,8-dihydropterin <=> AMP + 6-Hydroxymethyl-7,8-dihydropterin diphosphate (R03503, EC 2.7.6.3). Catalysed by 2-amino-4-hydroxy-6-hydroxymethyldihydropteridine diphosphokinase: TBH_C1263, TBH_C2058.
9) From the product of step 7: 6-(Hydroxymethyl)-7,8-dihydropterin <=> Dihydropteroate. 6-(Hydroxymethyl)-7,8-dihydropterin + 4-Aminobenzoate <=> Dihydropteroate + H2O (R03066, EC 2.5.1.15). Catalysed by dihydropteroate synthase: TBH_C1711.
10) From the product of step 8: 6-Hydroxymethyl-7,8-dihydropterin diphosphate <=> Dihydropteroate. 6-Hydroxymethyl-7,8-dihydropterin diphosphate + 4-Aminobenzoate <=> Diphosphate + Dihydropteroate (R03067, EC 2.5.1.15). Catalysed by dihydropteroate synthase: TBH_C1711.
11) Dihydropteroate <=> Dihydrofolate. ATP + Dihydropteroate + L-Glutamate <=> ADP + Orthophosphate + Dihydrofolate (R02237, EC 6.3.2.12, 6.3.2.17). Catalysed by dihydrofolate synthase / folylpolyglutamate synthase: TBH_C1293.
12) Dihydrofolate <=> Tetrahydrofolate. Tetrahydrofolate + NAD+ <=> Dihydrofolate + NADH + H+ (R00936, EC 1.5.1.3). Catalysed by dihydrofolate reductase: TBH_C0041. Alternatively: Tetrahydrofolate + NADP+ <=> Dihydrofolate + NADPH + H+ (R00939, EC 1.5.1.3). Catalysed by dihydrofolate reductase: TBH_C0041.

[Reaction sequence 4]
1) Acetyl-CoA + Oxaloacetate <=> Citrate. Citrate + CoA <=> Acetyl-CoA + H2O + Oxaloacetate (R00351, EC 2.3.3.1). Catalysed by citrate synthase: gltA (TBH_C0160).
2) Citrate <=> Isocitrate. Citrate <=> cis-Aconitate + H2O (R01325, EC 4.2.1.3). Catalysed by aconitate hydratase: TBH_C1690. Then: Isocitrate <=> cis-Aconitate + H2O (R01900, EC 4.2.1.3). Catalysed by aconitate hydratase: TBH_C1690. Alternatively: Citrate <=> Isocitrate (R01324, EC 4.2.1.3). Catalysed by aconitate hydratase: TBH_C1690.
3) Isocitrate <=> 2-Oxoglutarate. Isocitrate + NADP+ <=> Oxalosuccinate + NADPH + H+ (R01899, EC 1.1.1.42). Catalysed by isocitrate dehydrogenase: TBH_C1684. Then: Oxalosuccinate <=> 2-Oxoglutarate + CO2 (R00268, EC 1.1.1.42). Catalysed by isocitrate dehydrogenase: TBH_C1684. Alternatively: Isocitrate + NADP+ <=> 2-Oxoglutarate + CO2 + NADPH + H+ (R00267, EC 1.1.1.42). Catalysed by isocitrate dehydrogenase: TBH_C1684.
4) 2-Oxoglutarate + Enzyme N6-(lipoyl)lysine => [Dihydrolipoyllysine-residue succinyltransferase] S-succinyldihydrolipoyllysine. 2-Oxoglutarate + Thiamin diphosphate <=> 3-Carboxy-1-hydroxypropyl-ThPP + CO2 (R00621, EC 1.2.4.2). Catalysed by 2-oxoglutarate dehydrogenase E1 component: TBH_C1609. Then: 3-Carboxy-1-hydroxypropyl-ThPP + Enzyme N6-(lipoyl)lysine <=> [Dihydrolipoyllysine-residue succinyltransferase] S-succinyldihydrolipoyllysine + Thiamin diphosphate (R03316, EC 1.2.4.2). Catalysed by 2-oxoglutarate dehydrogenase E1 component: TBH_C1609. Alternatively: 2-Oxoglutarate + Enzyme N6-(lipoyl)lysine <=> [Dihydrolipoyllysine-residue succinyltransferase] S-succinyldihydrolipoyllysine + CO2 (R01700, EC 1.2.4.2). Catalysed by 2-oxoglutarate dehydrogenase E1 component: TBH_C1609.
5) [Dihydrolipoyllysine-residue succinyltransferase] S-succinyldihydrolipoyllysine => Succinyl-CoA + Enzyme N6-(dihydrolipoyl)lysine. Succinyl-CoA + Enzyme N6-(dihydrolipoyl)lysine <=> CoA + [Dihydrolipoyllysine-residue succinyltransferase] S-succinyldihydrolipoyllysine (R02570, EC 2.3.1.61). Catalysed by 2-oxoglutarate dehydrogenase E2 component (dihydrolipoamide succinyltransferase): TBH_C1610.
6) Enzyme N6-(dihydrolipoyl)lysine <=> Enzyme N6-(lipoyl)lysine. Enzyme N6-(dihydrolipoyl)lysine + NAD+ <=> Enzyme N6-(lipoyl)lysine + NADH + H+ (R07618, EC 1.8.1.4). Catalysed by dihydrolipoyl dehydrogenase: TBH_C1055, TBH_C1420.
7) Succinyl-CoA <=> Succinate. ATP + Succinate + CoA <=> ADP + Orthophosphate + Succinyl-CoA (R00405, EC 6.2.1.5). Catalysed by succinyl-CoA synthetase alpha subunit: TBH_C1025; succinyl-CoA synthetase beta subunit: TBH_C1024.
8) Succinate <=> Fumarate. Quinone + Succinate <=> Hydroquinone + Fumarate (R02164, EC 1.3.5.1). Catalysed by succinate dehydrogenase flavoprotein subunit: TBH_C0862; succinate dehydrogenase iron-sulfur subunit: TBH_C0863; succinate dehydrogenase cytochrome b subunit: TBH_C0860; succinate dehydrogenase membrane anchor subunit: TBH_C0861.
9) Fumarate <=> (S)-Malate. (S)-Malate <=> Fumarate + H2O (R01082, EC 4.2.1.2). Catalysed by fumarate hydratase, class I: TBH_C1612.
10) (S)-Malate <=> Oxaloacetate. (S)-Malate + NAD+ <=> Oxaloacetate + NADH + H+ (R00342, EC 1.1.1.37). Catalysed by malate dehydrogenase: TBH_C0159.

[Reaction sequence 5]
1) Pyruvate <=> (S)-2-Acetolactate. (S)-2-Acetolactate + CO2 <=> 2 Pyruvate (R00226, EC 2.2.1.6). Catalysed by acetolactate synthase I/II/III large subunit: TBH_C1785, TBH_C1830; acetolactate synthase I/III small subunit: TBH_C1829.
2) (S)-2-Acetolactate <=> 3-Hydroxy-3-methyl-2-oxobutanoic acid (R05071, EC 1.1.1.86). Catalysed by ketol-acid reductoisomerase: TBH_C1828.
3) 3-Hydroxy-3-methyl-2-oxobutanoic acid => (R)-2,3-Dihydroxy-3-methylbutanoate. (R)-2,3-Dihydroxy-3-methylbutanoate + NADP+ <=> 3-Hydroxy-3-methyl-2-oxobutanoic acid + NADPH + H+ (R04440, EC 1.1.1.86). Catalysed by ketol-acid reductoisomerase: TBH_C1828.
Alternative to steps 2-3: (S)-2-Acetolactate => (R)-2,3-Dihydroxy-3-methylbutanoate. (R)-2,3-Dihydroxy-3-methylbutanoate + NADP+ <=> (S)-2-Acetolactate + NADPH + H+ (R04439, EC 1.1.1.86). Catalysed by ketol-acid reductoisomerase: TBH_C1828.
4) (R)-2,3-Dihydroxy-3-methylbutanoate <=> 3-Methyl-2-oxobutanoic acid. (R)-2,3-Dihydroxy-3-methylbutanoate <=> 3-Methyl-2-oxobutanoic acid + H2O (R04441, EC 4.2.1.9). Catalysed by dihydroxy-acid dehydratase: TBH_C0670.
5) 3-Methyl-2-oxobutanoic acid <=> L-Valine. L-Valine + 2-Oxoglutarate <=> 3-Methyl-2-oxobutanoic acid + L-Glutamate (R01214, EC 2.6.1.42). Catalysed by branched-chain amino acid aminotransferase: TBH_C2311, TBH_C2804.
6) New starting compound: 2-Oxobutanoate <=> (S)-2-Aceto-2-hydroxybutanoate. Pyruvate + 2-Oxobutanoate <=> (S)-2-Aceto-2-hydroxybutanoate + CO2 (R08648, EC 2.2.1.6). Catalysed by acetolactate synthase I/II/III large subunit: TBH_C1785, TBH_C1830; acetolactate synthase I/III small subunit: TBH_C1829.
7) (S)-2-Aceto-2-hydroxybutanoate <=> (R)-3-Hydroxy-3-methyl-2-oxopentanoate (R05069, EC 1.1.1.86). Catalysed by ketol-acid reductoisomerase: TBH_C1828.
8) (R)-3-Hydroxy-3-methyl-2-oxopentanoate => (R)-2,3-Dihydroxy-3-methylpentanoate. (R)-2,3-Dihydroxy-3-methylpentanoate + NADP+ <=> (R)-3-Hydroxy-3-methyl-2-oxopentanoate + NADPH + H+ (R05068, EC 1.1.1.86). Catalysed by ketol-acid reductoisomerase: TBH_C1828.
9) (R)-2,3-Dihydroxy-3-methylpentanoate <=> (S)-3-Methyl-2-oxopentanoic acid. (R)-2,3-Dihydroxy-3-methylpentanoate <=> (S)-3-Methyl-2-oxopentanoic acid + H2O (R05070, EC 4.2.1.9). Catalysed by dihydroxy-acid dehydratase: TBH_C0670.
10) (S)-3-Methyl-2-oxopentanoic acid <=> L-Isoleucine. L-Isoleucine + 2-Oxoglutarate <=> (S)-3-Methyl-2-oxopentanoic acid + L-Glutamate (R02199, EC 2.6.1.42). Catalysed by branched-chain amino acid aminotransferase: TBH_C2311, TBH_C2804.

[Reaction sequence 6]
1) 5-Phospho-alpha-D-ribose 1-diphosphate + L-Glutamine <=> 5-Phosphoribosylamine. 5-Phosphoribosylamine + Diphosphate + L-Glutamate <=> L-Glutamine + 5-Phospho-alpha-D-ribose 1-diphosphate + H2O (R01072, EC 2.4.2.14). Catalysed by amidophosphoribosyltransferase: TBH_C1296.
2) 5-Phosphoribosylamine <=> 5'-Phosphoribosylglycinamide. ATP + 5-Phosphoribosylamine + Glycine <=> ADP + Orthophosphate + 5'-Phosphoribosylglycinamide (R04144, EC 6.3.4.13). Catalysed by phosphoribosylamine---glycine ligase: TBH_C0075.
3) 5'-Phosphoribosylglycinamide <=> 5'-Phosphoribosyl-N-formylglycinamide. 10-Formyltetrahydrofolate + 5'-Phosphoribosylglycinamide <=> Tetrahydrofolate + 5'-Phosphoribosyl-N-formylglycinamide (R04325, EC 2.1.2.2). Catalysed by phosphoribosylglycinamide formyltransferase 1: purN (TBH_C2287).
4) 5'-Phosphoribosyl-N-formylglycinamide <=> 2-(Formamido)-N1-(5'-phosphoribosyl)acetamidine. ATP + 5'-Phosphoribosyl-N-formylglycinamide + L-Glutamine + H2O <=> ADP + Orthophosphate + 2-(Formamido)-N1-(5'-phosphoribosyl)acetamidine + L-Glutamate (R04463, EC 6.3.5.3). Catalysed by phosphoribosylformylglycinamidine synthase: TBH_C1754.
5) 2-(Formamido)-N1-(5'-phosphoribosyl)acetamidine <=> Aminoimidazole ribotide. ATP + 2-(Formamido)-N1-(5'-phosphoribosyl)acetamidine <=> ADP + Orthophosphate + Aminoimidazole ribotide (R04208, EC 6.3.3.1). Catalysed by phosphoribosylformylglycinamidine cyclo-ligase: purM (TBH_C2286).
6) Aminoimidazole ribotide <=> 5-Carboxyamino-1-(5-phospho-D-ribosyl)imidazole. ATP + Aminoimidazole ribotide + HCO3- <=> ADP + Orthophosphate + 5-Carboxyamino-1-(5-phospho-D-ribosyl)imidazole (R07404, EC 6.3.4.18). Catalysed by 5-(carboxyamino)imidazole ribonucleotide synthase: TBH_C1645.
7) 5-Carboxyamino-1-(5-phospho-D-ribosyl)imidazole <=> 1-(5-Phospho-D-ribosyl)-5-amino-4-imidazolecarboxylate (R07405, EC 5.4.99.18). Catalysed by 5-(carboxyamino)imidazole ribonucleotide mutase: TBH_C1646.
8) 1-(5-Phospho-D-ribosyl)-5-amino-4-imidazolecarboxylate <=> 1-(5'-Phosphoribosyl)-5-amino-4-(N-succinocarboxamide)-imidazole. ATP + 1-(5-Phospho-D-ribosyl)-5-amino-4-imidazolecarboxylate + L-Aspartate <=> ADP + Orthophosphate + 1-(5'-Phosphoribosyl)-5-amino-4-(N-succinocarboxamide)-imidazole (R04591, EC 6.3.2.6). Catalysed by phosphoribosylaminoimidazole-succinocarboxamide synthase: TBH_C2572.
9) 1-(5'-Phosphoribosyl)-5-amino-4-(N-succinocarboxamide)-imidazole <=> 1-(5'-Phosphoribosyl)-5-amino-4-imidazolecarboxamide. 1-(5'-Phosphoribosyl)-5-amino-4-(N-succinocarboxamide)-imidazole <=> Fumarate + 1-(5'-Phosphoribosyl)-5-amino-4-imidazolecarboxamide (R04559, EC 4.3.2.2). Catalysed by adenylosuccinate lyase: TBH_C1487.
10) 1-(5'-Phosphoribosyl)-5-amino-4-imidazolecarboxamide <=> 1-(5'-Phosphoribosyl)-5-formamido-4-imidazolecarboxamide. 10-Formyltetrahydrofolate + 1-(5'-Phosphoribosyl)-5-amino-4-imidazolecarboxamide <=> Tetrahydrofolate + 1-(5'-Phosphoribosyl)-5-formamido-4-imidazolecarboxamide (R04560, EC 2.1.2.3). Catalysed by phosphoribosylaminoimidazolecarboxamide formyltransferase / IMP cyclohydrolase: TBH_C0076.
11) 1-(5'-Phosphoribosyl)-5-formamido-4-imidazolecarboxamide <=> IMP. IMP + H2O <=> 1-(5'-Phosphoribosyl)-5-formamido-4-imidazolecarboxamide (R01127, EC 3.5.4.10). Catalysed by phosphoribosylaminoimidazolecarboxamide formyltransferase / IMP cyclohydrolase: TBH_C0076.

[Reaction sequence 7]
1) L-Glutamate <=> L-Glutamyl-tRNA(Glu). tRNA(Glu) + L-Glutamate + ATP <=> L-Glutamyl-tRNA(Glu) + Diphosphate + AMP (R05578, EC 6.1.1.17). Catalysed by glutamyl-tRNA synthetase: TBH_C1598.
2) L-Glutamyl-tRNA(Glu) <=> (S)-4-Amino-5-oxopentanoate. L-Glutamyl-tRNA(Glu) + NADPH + H+ <=> (S)-4-Amino-5-oxopentanoate + tRNA(Glu) + NADP+ (R04109, EC 1.2.1.70). Catalysed by glutamyl-tRNA reductase: TBH_C0276.
3) (S)-4-Amino-5-oxopentanoate <=> 5-Aminolevulinate. 5-Aminolevulinate <=> (S)-4-Amino-5-oxopentanoate (R02272, EC 5.4.3.8). Catalysed by glutamate-1-semialdehyde 2,1-aminomutase: hemL (TBH_C0205).
4) 5-Aminolevulinate <=> Porphobilinogen. 2 5-Aminolevulinate <=> Porphobilinogen + 2 H2O (R00036, EC 4.2.1.24). Catalysed by porphobilinogen synthase: hemB (TBH_C2505).
5) Porphobilinogen <=> Hydroxymethylbilane. 4 Porphobilinogen + H2O <=> Hydroxymethylbilane + 4 Ammonia (R00084, EC 2.5.1.61). Catalysed by hydroxymethylbilane synthase: TBH_C0082.
6) Hydroxymethylbilane <=> Uroporphyrinogen III. Hydroxymethylbilane <=> Uroporphyrinogen III + H2O (R03165, EC 4.2.1.75). Catalysed by uroporphyrinogen-III synthase: TBH_C0083.
7) Uroporphyrinogen III <=> Coproporphyrinogen III. Uroporphyrinogen III <=> Coproporphyrinogen III + 4 CO2 (R03197, EC 4.1.1.37). Catalysed by uroporphyrinogen decarboxylase: hemE (TBH_C2686).

The pathway described above: Metabolic pathways - Thiolapillus brandeum
KEGG pathway tbn01100
Class: Pathway map
